One subsystem of AGORA2 Lactobacillus rhamnosus ATCC 8530, a genome-scale metabolic model of Lactobacillus rhamnosus ATCC 8530, version 2.01: 4 reactions and 6 genes.
Reactions are grouped by the subsystem they have in other AGORA2 strains.

reaction | equation | compartment | EC | gene rule | PMID
Cystathionine Gamma-Lyase | H2O + selenomethionine <=> 2-Oxobutanoate + Methaneselenol + Ammonium | cytoplasm | 4.4.1.1 | 1088720.3.2513.peg or 1088720.3.557.peg | -
Se-Adenosylselenohomocysteine Hydrolase | H2O + Se-Adenosylselenohomocysteine => Adenosine + Selenohomocysteine | cytoplasm | 3.3.1.1 | EL173_RS14180 [WP_005690722.1] | -
Selanocystathionine Beta-Synthase | Selenohomocysteine + L-serine => H2O + Selenocystathionine | cytoplasm | 4.2.1.22 | LRHK_RS11775 | -
selenocysteine synthase | Selenophosphate + L-Seryl-tRNA(Sec) => H+ + phosphate + L-Selenocysteinyl-tRNA(Sec) | cytoplasm | 2.9.1.1 | LRHK_RS07760 or LRHK_RS04405 | -

Subsystem: Selenoamino acid metabolism